UDP-beta-L-rhamnose biosynthesis in an organism or community that the file does not name
Subsystem of Ectocarpus_Saccharina_orthofinder (natJimenez/eukaryo_methods), a genome-scale metabolic model of an organism or community that the file does not name. It holds 3 reactions and 1 gene.

- UDP-α-D-glucose => H2O + UDP-4-dehydro-6-deoxy-α-D-glucose in the cytosol. UDP-glucose 4,6-dehydratase, encoded by CBN76510.1.
- UDP-4-dehydro-6-deoxy-α-D-glucose <=> UDP-4-dehydro-β-L-rhamnose in the cytosol. UDP-L-rhamnose synthase, encoded by CBN76510.1.
- UDP-4-dehydro-β-L-rhamnose + NADPH + H+ => UDP-β-L-rhamnose + NADP+ in the cytosol. UDP-4-keto-rhamnose-4-keto-reductase, encoded by CBN76510.1.